Prevotella copri CB7 DSM 18205 (maitevs/proyecto_redes): Starch and sucrose metabolism
Organism: Segatella copri DSM 18205
5 reactions and 12 genes.
The model file names no subsystems; reactions are grouped by the subsystem or pathway that their identifiers have in BiGG, VMH, KEGG or MetaCyc, so a group may be only a fragment of its pathway.

- Cellobiose + H2O -> 2 D-glucose in the cytosol. 1,4-beta-D-Glucan glucohydrolase (EC 3.2.1.21, 3.2.1.74), encoded by 537011_5_peg_1675 or 537011_5_peg_1855 or (537011_5_peg_1985 and 537011_5_peg_4601) or (537011_5_peg_2299 and 537011_5_peg_3901) or 537011_5_peg_298 or 537011_5_peg_4027 or 537011_5_peg_4328 or 537011_5_peg_5161.
- H2O + Alpha-Methyl-D-glucoside <-> D-glucose + Methanol in the cytosol. Beta-glucosidase (methyl-alpha-D-glucoside), encoded by 537011_5_peg_1675 or 537011_5_peg_1855 or (537011_5_peg_1985 and 537011_5_peg_4601) or (537011_5_peg_2299 and 537011_5_peg_3901) or 537011_5_peg_298 or 537011_5_peg_4027 or 537011_5_peg_4328 or 537011_5_peg_5161.
- H2O + Beta-Methylglucoside <-> D-glucose + Methanol in the cytosol. Beta-glucosidase, encoded by 537011_5_peg_1675 or 537011_5_peg_1855 or (537011_5_peg_1985 and 537011_5_peg_4601) or (537011_5_peg_2299 and 537011_5_peg_3901) or 537011_5_peg_298 or 537011_5_peg_4027 or 537011_5_peg_4328 or 537011_5_peg_5161.
- Glycogen + H+ + phosphate <-> D-Glucose 1-phosphate + Glycogen(n-1) in the cytosol. Glycogen phosphorylase, encoded by 537011_5_peg_1672 and 537011_5_peg_5450.
- H2O + Maltose -> 2 D-glucose in the cytosol. Alpha-Glucosidase (EC 3.2.1.20), no gene assigned.

Genes: 537011_5_peg_1675, 537011_5_peg_1855, 537011_5_peg_1985, 537011_5_peg_4601, 537011_5_peg_2299, 537011_5_peg_3901, 537011_5_peg_298, 537011_5_peg_4027, 537011_5_peg_4328, 537011_5_peg_5161, 537011_5_peg_1672, 537011_5_peg_5450